LPL_RA9 (Devlin-Moyer/macaw): L-arginine biosynthesis IV (archaebacteria)
Organism: Lactiplantibacillus plantarum WCFS1
5 reactions and 10 genes.

1. carbamoyl phosphate synthase;carbamoyl-phosphate synthetase;glutamine-dependent carbamoyl-phosphate synthase;carbamoyl-phosphate synthase (glutamine-hydrolysing);carbamoyl phosphate synthetase (CARBPSYN-RXN), EC 6.3.5.5
   2 ATP + L-glutamine + hydrogencarbonate + H2O => 2 ADP + carbamoyl phosphate + L-glutamate + 2 H+ + phosphate  (system)
   Genes: lp_0526 or lp_0527 or lp_1783 or lp_1784 or lp_2700 or lp_2701

2. ornithine carbamoyltransferase;ornithine carbamoyltransferase, catabolic;L-ornithine carbamoyltransferase (ORNCARBAMTRANSFER-RXN), EC 2.1.3.3
   carbamoyl phosphate + L-ornithine <=> L-citrulline + H+ + phosphate  (system)
   Genes: lp_0532

3. argininosuccinate synthase;arginosuccinate synthetase (ARGSUCCINSYN-RXN), EC 6.3.4.5
   ATP + L-aspartate + L-citrulline => AMP + L-arginino-succinate + diphosphate + H+  (system)
   Genes: lp_0775

4. argininosuccinate lyase;argininosuccinase (ARGSUCCINLYA-RXN), EC 4.3.2.1
   L-arginino-succinate <=> L-arginine + fumarate  (system)
   Genes: lp_0776

5. [LysW]-L-glutamate 5-phosphate reductase (RXN-15006), EC 1.2.1.38
   C-terminal-gamma-(5-phospho-L-glutamyl )-L-glutamate group + NADPH + H+ => C-terminal-gamma-(L-glutamyl 5-semialdehyde)-L-glutamyl group + NADP+ + phosphate  (system)
   Genes: lp_0487

Genes: lp_0526, lp_0527, lp_1783, lp_1784, lp_2700, lp_2701, lp_0776, lp_0487, lp_0532, lp_0775